Cholesterol metabolism in Mycobacterium avium subsp avium ATCC 25291
Subsystem of AGORA2 Mycobacterium avium subsp avium ATCC 25291, a genome-scale metabolic model of Mycobacterium avium subsp avium ATCC 25291, version 2.01. It holds 3 reactions and 2 genes.
Reactions are grouped by the subsystem they have in other AGORA2 strains.

reaction | equation | compartment | EC | gene rule | PMID
DMATT: Dimethylallyltranstransferase | Dimethylallyl diphosphate + Isopentenyl diphosphate → Geranyl diphosphate + Diphosphate | cytoplasm | 2.5.1.1 | g.2261.peg.3231 and unknown gene and g.2261.peg.3231 and g.2261.peg.3231 | -
GRTT: Geranyltranstransferase | Geranyl diphosphate + Isopentenyl diphosphate → Farnesyl diphosphate + Diphosphate | cytoplasm | 2.5.1.10 | (g.2261.peg.3231 and g.2261.peg.3231 and unknown gene and g.2261.peg.3231) or g.2261.peg.3231 | -
FRTT: Farnesyltranstransferase | Farnesyl diphosphate + Isopentenyl diphosphate → 2-trans,6-trans,10-trans-geranylgeranyl diphosphate(3-) + Diphosphate | cytoplasm | 2.5.1.29 | g.2261.peg.3231 or g.2261.peg.2409 | -

Genes: g.2261.peg.3231, g.2261.peg.2409